# Galactose metabolism - Thermotoga sp. Cell2
KEGG pathway thz00052
Organism: Thermotoga sp. Cell2 (Prokaryotes > Bacteria > Thermotogota > Thermotoga)
Projected from a reference pathway through KEGG orthologs, so not all of it need apply to this organism.
Only part of this genome's gene assignments is listed here.
Class: Metabolism > Carbohydrate metabolism

Galactose degradation, Leloir pathway, galactose => alpha-D-glucose-1P (module M00632, complete in this genome)
1) D-Galactose <=> alpha-D-Galactose (R10619, EC 5.1.3.3). Catalysed by aldose 1-epimerase: CELL2_03345.
2) alpha-D-Galactose => alpha-D-Galactose 1-phosphate. ATP + alpha-D-Galactose <=> ADP + alpha-D-Galactose 1-phosphate (R01092, EC 2.7.1.6). Catalysed by galactokinase: CELL2_08130.
3) alpha-D-Galactose 1-phosphate + UDP-glucose <=> UDP-alpha-D-galactose + D-Glucose 1-phosphate. UDP-glucose + alpha-D-Galactose 1-phosphate <=> D-Glucose 1-phosphate + UDP-alpha-D-galactose (R00955, EC 2.7.7.12). Catalysed by UDPglucose--hexose-1-phosphate uridylyltransferase: CELL2_00170, CELL2_08125.
4) UDP-alpha-D-galactose <=> UDP-glucose. UDP-glucose <=> UDP-alpha-D-galactose (R00291, EC 5.1.3.2). Catalysed by UDP-glucose 4-epimerase: CELL2_02230.

Further reactions
  D-Tagatose 6-phosphate <=> D-Tagatose 1,6-bisphosphate. D-Tagatose 6-phosphate + ATP <=> D-Tagatose 1,6-bisphosphate + ADP (R03236, EC 2.7.1.11). Catalysed by 6-phosphofructokinase 1: CELL2_03715; ATP-dependent phosphofructokinase / diphosphate-dependent phosphofructokinase: CELL2_03310.
  D-Tagatose 6-phosphate <=> D-Tagatose 1,6-bisphosphate. CTP + D-Tagatose 6-phosphate <=> CDP + D-Tagatose 1,6-bisphosphate (R03237, EC 2.7.1.11). Catalysed by 6-phosphofructokinase 1: CELL2_03715.
  D-Tagatose 6-phosphate <=> D-Tagatose 1,6-bisphosphate. UTP + D-Tagatose 6-phosphate <=> UDP + D-Tagatose 1,6-bisphosphate (R03238, EC 2.7.1.11). Catalysed by 6-phosphofructokinase 1: CELL2_03715.
  D-Tagatose 6-phosphate <=> D-Tagatose 1,6-bisphosphate. ITP + D-Tagatose 6-phosphate <=> IDP + D-Tagatose 1,6-bisphosphate (R03239, EC 2.7.1.11). Catalysed by 6-phosphofructokinase 1: CELL2_03715.
  D-Galactose <=> D-Tagatose (R13545, EC 5.3.1.4). Catalysed by L-arabinose isomerase: CELL2_03375.
  Lactose => alpha-D-Glucose + D-Galactose. Lactose + H2O <=> alpha-D-Glucose + D-Galactose (R01678, EC 3.2.1.23). Catalysed by beta-galactosidase: CELL2_08115.
  alpha-D-Glucose <=> alpha-D-Glucose 6-phosphate. ATP + alpha-D-Glucose <=> ADP + alpha-D-Glucose 6-phosphate (R01786, EC 2.7.1.2). Catalysed by glucokinase: CELL2_06885.
  Galactan => D-Galactose. Galactan + H2O <=> D-Galactose + Galactan (R01105, EC 3.2.1.23). Catalysed by beta-galactosidase: CELL2_08115; beta-galactosidase: CELL2_03225.
  alpha-D-Galactosyl-(1->3)-1D-myo-inositol <=> D-Galactose + myo-Inositol. alpha-D-Galactosyl-(1->3)-1D-myo-inositol + H2O <=> myo-Inositol + D-Galactose (R01194, EC 3.2.1.22). Catalysed by alpha-galactosidase: CELL2_08120.
  Raffinose => Sucrose. Raffinose + H2O <=> D-Galactose + Sucrose (R01103, EC 3.2.1.22). Catalysed by alpha-galactosidase: CELL2_08120.
  Sucrose => D-Glucose + D-Fructose. Sucrose + H2O <=> D-Fructose + D-Glucose (R00801, EC 3.2.1.26). Catalysed by beta-fructofuranosidase: CELL2_07175.
  Raffinose => Melibiose. Raffinose + H2O <=> Melibiose + D-Fructose (R02410, EC 3.2.1.26). Catalysed by beta-fructofuranosidase: CELL2_07175.
  Melibiose => D-Galactose + D-Glucose. Melibiose + H2O <=> D-Galactose + D-Glucose (R01101, EC 3.2.1.22). Catalysed by alpha-galactosidase: CELL2_08120.
  Stachyose => D-Galactose + Raffinose. Stachyose + H2O <=> Raffinose + D-Galactose (R03634, EC 3.2.1.22). Catalysed by alpha-galactosidase: CELL2_08120.
  Stachyose => D-Gal alpha 1->6D-Gal alpha 1->6D-Glucose. Stachyose + H2O <=> D-Gal alpha 1->6D-Gal alpha 1->6D-Glucose + D-Fructose (R03635, EC 3.2.1.26). Catalysed by beta-fructofuranosidase: CELL2_07175.
  D-Gal alpha 1->6D-Gal alpha 1->6D-Glucose => Melibiose + D-Galactose. D-Gal alpha 1->6D-Gal alpha 1->6D-Glucose + H2O <=> D-Galactose + Melibiose (R05549, EC 3.2.1.22). Catalysed by alpha-galactosidase: CELL2_08120.
  3-beta-D-Galactosyl-sn-glycerol <=> Glycerol + D-Galactose. 3-beta-D-Galactosyl-sn-glycerol + H2O <=> D-Galactose + Glycerol (R01104, EC 3.2.1.22). Catalysed by alpha-galactosidase: CELL2_08120.
  Epimelibiose <=> D-Mannose + D-Galactose. Epimelibiose + H2O <=> D-Mannose + D-Galactose (R01329, EC 3.2.1.22). Catalysed by alpha-galactosidase: CELL2_08120.
  Melibiitol <=> D-Sorbitol + D-Galactose. Melibiitol + H2O <=> D-Sorbitol + D-Galactose (R02926, EC 3.2.1.22). Catalysed by alpha-galactosidase: CELL2_08120.

Modules complete in this genome
  Galactose degradation, Leloir pathway, galactose => alpha-D-glucose-1P (M00632)
  UDP-Gal biosynthesis, Gal => UDP-Gal (M00554)
